One subsystem of blankName (saracardoso/Metabolic_Models), a genome-scale metabolic model of Homo sapiens: 4 reactions and 3 genes.

- 5alpha-cholesta-7,24-dien-3beta-ol + H+ + NADPH -> lathosterol + NADP+ in the cytosol. MAR01533 (EC 1.3.1.72), encoded by DHCR24. PMID 7946524. KEGG R05703; MetaNetX MNXR109773, MNXR96690.
- H+ + lathosterol + NADH + O2 -> 2 H2O + NAD+ + provitamin D3 in the cytosol. MAR01557 (EC 1.14.21.6), encoded by SC5D. PMID 11731337, 7946524. KEGG R07215; MetaNetX MNXR101245, MNXR110903.
- H+ + NADPH + provitamin D3 -> cholesterol + NADP+ in the cytosol. MAR01565 (EC 1.3.1.21), encoded by DHCR7. PMID 15670717, 7946524, 9465114. KEGG R01456; MetaNetX MNXR107004, MNXR97384.
- H+ + lathosterol + NADPH + O2 -> 2 H2O + NADP+ + provitamin D3 in the cytosol. MAR01558 (EC 1.14.21.6), encoded by SC5D. PMID 11731337, 7946524. KEGG R07215; MetaNetX MNXR101245, MNXR110903.

Subsystem: Cholesterol biosynthesis 2